Path2Models BMID000000142528: Streptomycin biosynthesis
Organism: Streptococcus suis (strain JS14)
7 reactions and 7 genes.
The model assigns no subsystems; reactions are grouped by the KEGG pathway of their KEGG reaction, so a group may be only a fragment of its pathway. Arrows are two-way because the pipeline did not curate directions.

reaction | equation | compartment | EC | gene rule | PMID
ATP:D-glucose 6-phosphotransferase | H(+) + beta-D-glucose 6-phosphate(2-) + ADP <=> ATP + D-glucopyranose | intracellular | 2.7.1.1, 2.7.1.2 | SSUJS14_0914 | -
1D-myo-Inositol 3-phosphate phosphohydrolase | H2O + 1D-myo-inositol 3-phosphate(2-) <=> myo-inositol + phosphate | intracellular | 3.1.3.25 | SSUJS14_1081 | -
dTDP-6-deoxy-L-talose:NADP+ 4-oxidoreductase | H(+) + dTDP-4-dehydro-6-deoxy-L-mannose(2-) + NADPH <=> NADP(+) + dTDP-6-deoxy-beta-L-mannose | intracellular | 1.1.1.133, 1.1.1.134 | SSUJS14_1259 | -
dTDP-4-dehydro-6-deoxy-D-glucose 3,5-epimerase | dTDP-4-dehydro-6-deoxy-L-mannose(2-) <=> dTDP-4-dehydro-6-deoxy-alpha-D-glucose | intracellular | 5.1.3.13 | SSUJS14_1262 | -
dTDPglucose 4,6-hydro-lyase | H2O + dTDP-4-dehydro-6-deoxy-alpha-D-glucose <=> dTDP-alpha-D-glucose | intracellular | 4.2.1.46 | SSUJS14_1260 | -
dTTP:alpha-D-glucose-1-phosphate thymidylyltransferase | H(+) + diphosphate(3-) + dTDP-alpha-D-glucose <=> H(+) + dTTP(3-) + alpha-D-glucose 1-phosphate(2-) | intracellular | 2.7.7.24, 2.7.7.33 | SSUJS14_1263 | -
alpha-D-Glucose 1-phosphate 1,6-phosphomutase | beta-D-glucose 6-phosphate(2-) <=> alpha-D-glucose 1-phosphate(2-) | intracellular | 5.4.2.2, 5.4.2.5 | SSUJS14_0775 | -